Sphingomonas_sp__Leaf34_SEED_model (roschlec/phdproject): Peptidoglycan biosynthesis
Organism: Sphingomonas sp. Leaf34
7 reactions and 5 genes.
The model file names no subsystems; reactions are grouped by the subsystem or pathway that their identifiers have in BiGG, VMH, KEGG or MetaCyc, so a group may be only a fragment of its pathway.

1. UDP N acetylmuramoyl L alanyl D glutamate L lysine gamma ligase ADP forming (rxn02009_c0), EC 6.3.2.7
   ATP + L-Lysine + UDP-N-acetylmuramoyl-L-alanyl-D-glutamate <-> ADP + Phosphate + H+ + UDP-N-acetylmuramoyl-L-alanyl-D-glutamyl-L-lysine  (cytosol_0)
   Genes: fig|1736216.4.peg.1890

2. Undecaprenyl-diphosphate phosphohydrolase (rxn03901_c0), EC 3.6.1.27
   H2O + Bactoprenyl diphosphate -> Phosphate + 2 H+ + Undecaprenylphosphate  (cytosol_0)
   Genes: fig|1736216.4.peg.3440

3. UDPMurAcoyl L Ala D gamma Glu L Lys D Ala D Ala undecaprenyl phosphate phospho N acetylmuramoyl pentapeptide transferase (rxn03903_c0), EC 2.7.8.13
   Undecaprenylphosphate + UDPMurAc(oyl-L-Ala-D-gamma-Glu-L-Lys-D-Ala-D-Ala) <-> UMP + MurAc(oyl-L-Ala-D-gamma-Glu-L-Lys-D-Ala-D-Ala)-diphospho- undecaprenol  (cytosol_0)
   Genes: fig|1736216.4.peg.2689

4. UDP N acetylmuramoyl L alanyl gamma D glutamyl meso 2 6 diaminopimeloyl D alanyl D alanine undecaprenyl phosphate phospho N acetylmuramoyl pentapeptide transferase (rxn03904_c0), EC 2.7.8.13
   Undecaprenylphosphate + UDP-N-acetylmuramoyl-L-alanyl-D-glutamyl-6-carboxy-L-lysyl-D-alanyl- D-alanine <-> UMP + Undecaprenyl-diphospho-N-acetylmuramoyl-L-alanyl-D-glutamyl-meso-2-6-diaminopimeloyl-D-alanyl-D-alanine  (cytosol_0)
   Genes: fig|1736216.4.peg.2689

5. UDP N acetyl D glucosamine undecaprenyl diphospho N acetylmuramoyl L alanyl gamma D glutamyl meso 2 6 diaminopimeloyl D alanyl D alanine 4 beta N acetylglucosaminlytransferase (rxn03408_c0), EC 2.4.1.227
   UDP-N-acetylglucosamine + Undecaprenyl-diphospho-N-acetylmuramoyl-L-alanyl-D-glutamyl-meso-2-6-diaminopimeloyl-D-alanyl-D-alanine <-> UDP + Undecaprenyl-diphospho-N-acetylmuramoyl--N-acetylglucosamine-L-ala-D-glu-meso-2-6-diaminopimeloyl-D-ala-D-ala  (cytosol_0)
   Genes: fig|1736216.4.peg.2692

6. UDP N acetyl D glucosamine N acetyl alpha D muramyloyl L Ala gamma D Glu L Lys D Ala D Ala diphosphoundecaprenol 4 beta N acetylglucosaminlytransferase (rxn03933_c0), EC 2.4.1.227
   UDP-N-acetylglucosamine + MurAc(oyl-L-Ala-D-gamma-Glu-L-Lys-D-Ala-D-Ala)-diphospho- undecaprenol <-> UDP + Undecaprenyl-diphospho-N-acetylmuramoyl-(N-acetylglucosamine)-L-alanyl-gamma-D-glutamyl-L-lysyl-D-alanyl-D-alanine  (cytosol_0)
   Genes: fig|1736216.4.peg.2692

7. Undecaprenyl diphospho N acetylmuramoyl N acetylglucosamine L alanyl gamma D glutamyl L lysyl D alanyl D alanine ammonia ligase ADP forming (rxn03407_c0), EC 6.3.5.-
   ATP + NH3 + Undecaprenyl-diphospho-N-acetylmuramoyl-(N-acetylglucosamine)-L-alanyl-gamma-D-glutamyl-L-lysyl-D-alanyl-D-alanine -> ADP + Phosphate + H+ + Undecaprenyl-diphospho-N-acetylmuramoyl-(N-acetylglucosamine)-L-alanyl-D-isoglutaminyl-L-lysyl-D-alanyl-D-alanine  (cytosol_0)
   Genes: fig|1736216.4.peg.1265